Valine, leucine, and isoleucine metabolism in Clostridium botulinum B str Eklund 17B NRP
Subsystem of EMBL GEMs Clostridium botulinum B str Eklund 17B NRP, a genome-scale metabolic model of Clostridium botulinum B str Eklund 17B NRP. It holds 15 reactions and 14 genes.
The model file names no subsystems; reactions are grouped by the subsystem or pathway that their identifiers have in BiGG, VMH, KEGG or MetaCyc, so a group may be only a fragment of its pathway.

1. Acetolactate synthase (ACLS), EC 2.2.1.6
   H+ + 2 Pyruvate -> (S)-2-Acetolactate + CO2  (cytosol)
   Genes: WP_012425054.1 or WP_012425458.1 or (WP_012423742.1 and WP_012425458.1) or (WP_012423871.1 and WP_012425377.1)

2. Ketol-acid reductoisomerase (2,3-dihydroxy-3-methylbutanoate) (KARA1), EC 1.1.1.86
   (R)-2,3-Dihydroxy-3-methylbutanoate + NADP+ <-> (S)-2-Acetolactate + H+ + NADPH  (cytosol)
   Genes: WP_012423881.1

3. Dihydroxy-acid dehydratase (2,3-dihydroxy-3-methylbutanoate) (DHAD1), EC 4.2.1.9
   (R)-2,3-Dihydroxy-3-methylbutanoate -> 3-Methyl-2-oxobutanoate + H2O  (cytosol)
   Genes: WP_012424535.1

4. 2-isopropylmalate synthase (IPPS), EC 2.3.3.13
   3-Methyl-2-oxobutanoate + Acetyl-CoA + H2O -> 3-Carboxy-3-hydroxy-4-methylpentanoate + CoA + H+  (cytosol)
   Genes: WP_012423751.1

5. 2-isopropylmalate hydratase (IPPMIb), EC 4.2.1.33
   2-Isopropylmaleate + H2O <-> 3-Carboxy-3-hydroxy-4-methylpentanoate  (cytosol)
   Genes: WP_012424492.1 and WP_012425259.1

6. Valine transaminase (VALTA), EC 2.6.1.6
   2-Oxoglutarate + L-Valine <-> 3-Methyl-2-oxobutanoate + L-Glutamate  (cytosol)
   Genes: WP_012424413.1 or WP_012425340.1

7. Isoleucine transaminase (ILETA), EC 2.6.1.42
   2-Oxoglutarate + L-Isoleucine <-> (S)-3-Methyl-2-oxopentanoate + L-Glutamate  (cytosol)
   Genes: WP_012424413.1 or WP_012425340.1

8. Leucine transaminase (LEUTA), EC 2.6.1.67
   2-Oxoglutarate + L-Leucine <-> 4-Methyl-2-oxopentanoate + L-Glutamate  (cytosol)
   Genes: WP_012424413.1 or WP_012425340.1

9. 3-isopropylmalate dehydrogenase (IPMD), EC 1.1.1.85
   3-Carboxy-2-hydroxy-4-methylpentanoate + NAD+ -> 3-Carboxy-4-methyl-2-oxopentanoate + H+ + NADH  (cytosol)
   Genes: WP_012423598.1

10. 2-Oxo-4-methyl-3-carboxypentanoate decarboxylation (OMCDC), EC 1.1.1.85
   3-Carboxy-4-methyl-2-oxopentanoate + H+ -> 4-Methyl-2-oxopentanoate + CO2  (cytosol)
   Genes: none (spontaneous)

11. 3-isopropylmalate dehydratase (IPPMIa), EC 4.2.1.33
   3-Carboxy-2-hydroxy-4-methylpentanoate <-> 2-Isopropylmaleate + H2O  (cytosol)
   Genes: WP_012424492.1 and WP_012425259.1

12. L-threonine deaminase (THRD_L), EC 4.3.1.19
   L-Threonine -> 2-Oxobutanoate + Ammonium  (cytosol)
   Genes: WP_012424794.1

13. 2-aceto-2-hydroxybutanoate synthase (ACHBS), EC 2.2.1.6
   2-Oxobutanoate + H+ + Pyruvate -> (S)-2-Aceto-2-hydroxybutanoate + CO2  (cytosol)
   Genes: (WP_012423742.1 and WP_012425054.1) or (WP_012423742.1 and WP_012425458.1) or (WP_012423871.1 and WP_012425377.1)

14. Ketol-acid reductoisomerase (2-Acetolactate) (KARA2), EC 1.1.1.86
   (S)-2-Aceto-2-hydroxybutanoate + H+ + NADPH <-> (R)-2,3-Dihydroxy-3-methylpentanoate + NADP+  (cytosol)
   Genes: WP_012423881.1

15. Dihydroxy-acid dehydratase (2,3-dihydroxy-3-methylpentanoate) (DHAD2), EC 4.2.1.9
   (R)-2,3-Dihydroxy-3-methylpentanoate -> (S)-3-Methyl-2-oxopentanoate + H2O  (cytosol)
   Genes: WP_012424535.1

Genes: WP_012423742.1, WP_012425054.1, WP_012425458.1, WP_012423871.1, WP_012425377.1, WP_012424535.1, WP_012424413.1, WP_012425340.1, WP_012423598.1, WP_012424492.1, WP_012425259.1, WP_012423751.1, WP_012423881.1, WP_012424794.1